Path2Models BMID000000142411: Valine, leucine and isoleucine biosynthesis
Organism: Listeria monocytogenes serotype 1/2a (strain 10403S)
24 reactions and 11 genes.
The model assigns no subsystems; reactions are grouped by the KEGG pathway of their KEGG reaction, so a group may be only a fragment of its pathway. Arrows are two-way because the pipeline did not curate directions.

1. R03898 (MNXR15483_i), EC 4.2.1.35
   H2O + citraconate(2-) <-> D-erythro-3-methylmalate(2-)  (intracellular)
   Genes: LMRG_01137 or LMRG_01138
   KEGG R03898

2. (2R,3S)-3-methylmalate:NAD+ oxidoreductase (MNXR14719_i), EC 1.1.1.85, 1.1.1.n5
   NADH(2-) + CO(2) + 2-oxobutanoate <-> D-erythro-3-methylmalate(2-) + NAD(+)  (intracellular)
   Genes: LMRG_01136
   KEGG R00994

3. 3-Isopropylmalate:NAD+ oxidoreductase (MNXR3132_i), EC 1.1.1.85
   H(+) + NADH(2-) + (2S)-2-isopropyl-3-oxosuccinate(2-) <-> NAD(+) + (2R,3S)-3-isopropylmalate(2-)  (intracellular)
   Genes: LMRG_01136
   KEGG R04426

4. 3-Isopropylmalate hydro-lyase (MNXR3133_i), EC 4.2.1.33
   (2R,3S)-3-isopropylmalate(2-) <-> 2-isopropylmaleate(2-) + H2O  (intracellular)
   Genes: LMRG_01137 or LMRG_01138
   KEGG R04001

5. 2-Isopropylmalate hydro-lyase (MNXR3134_i), EC 4.2.1.33
   (2S)-2-isopropylmalate(2-) <-> 2-isopropylmaleate(2-) + H2O  (intracellular)
   Genes: LMRG_01137 or LMRG_01138
   KEGG R03968

6. L-leucine:NAD+ oxidoreductase (deaminating) (MNXR5732_i), EC 1.4.1.9
   H(+) + NADH(2-) + NH4(+) + 4-methyl-2-oxopentanoate <-> L-leucine zwitterion + H2O + NAD(+)  (intracellular)
   Genes: LMRG_02078
   KEGG R01088

7. L-Leucine:2-oxoglutarate aminotransferase (MNXR31792_i), EC 2.6.1.42, 2.6.1.6, 2.6.1.67
   4-methyl-2-oxopentanoate + L-glutamate <-> L-leucine zwitterion + 2-oxoglutarate  (intracellular)
   Genes: LMRG_02078
   KEGG R01090

8. L-Valine:2-oxoglutarate aminotransferase (MNXR32586_i), EC 2.6.1.42, 2.6.1.6
   3-methyl-2-oxobutanoate + L-glutamate <-> L-valine zwitterion + 2-oxoglutarate  (intracellular)
   Genes: LMRG_02078
   KEGG R01214

9. L-Isoleucine:2-oxoglutarate aminotransferase (MNXR31743_i), EC 2.6.1.42, 2.6.1.67
   2-oxoglutarate + L-isoleucine zwitterion <-> (S)-3-methyl-2-oxovalerate + L-glutamate  (intracellular)
   Genes: LMRG_02078
   KEGG R02199

10. (R)-2,3-Dihydroxy-3-methylpentanoate hydro-lyase (MNXR1536_i), EC 4.2.1.9
   H2O + (S)-3-methyl-2-oxovalerate <-> (2R,3R)-2,3-dihydroxy-3-methylpentanoate  (intracellular)
   Genes: LMRG_01131
   KEGG R05070

11. (R)-2,3-Dihydroxy-3-methylpentanoate:NADP+ oxidoreductase (isomerizing) (MNXR15892_i), EC 1.1.1.86
   H(+) + (R)-3-hydroxy-3-methyl-2-oxopentanoate + NADPH <-> (2R,3R)-2,3-dihydroxy-3-methylpentanoate + NADP(+)  (intracellular)
   Genes: LMRG_01134
   KEGG R05068

12. (R)-2,3-Dihydroxy-3-methylbutanoate:NADP+ oxidoreductase (isomerizing) (MNXR15675_i), EC 1.1.1.86
   H(+) + 3-hydroxy-3-methyl-2-oxobutanoate + NADPH <-> NADP(+) + 2,3-dihydroxy-3-methylbutanoate  (intracellular)
   Genes: LMRG_01134
   KEGG R04440

13. 2,3-Dihydroxy-3-methylbutanoate hydro-lyase (MNXR1535_i), EC 4.2.1.9
   2,3-dihydroxy-3-methylbutanoate <-> H2O + 3-methyl-2-oxobutanoate  (intracellular)
   Genes: LMRG_01131
   KEGG R01209, R04441

14. acetyl-CoA:3-methyl-2-oxobutanoate C-acetyltransferase (thioester-hydrolysing, carboxymethyl-forming) (MNXR3135_i), EC 2.3.3.13, 4.1.3.12
   H2O + acetyl-CoA(4-) + 3-methyl-2-oxobutanoate <-> H(+) + CoA + (2S)-2-isopropylmalate(2-)  (intracellular)
   Genes: LMRG_01135
   KEGG R01213

15. L-Valine:pyruvate aminotransferase (MNXR5342_i), EC 2.6.1.66
   3-methyl-2-oxobutanoate + L-alanine zwitterion <-> L-valine zwitterion + pyruvate  (intracellular)
   Genes: LMRG_02078
   KEGG R01215

16. pyruvate:2-oxobutanoate acetaldehydetransferase (decarboxylating) (MNXR385_i), EC 2.2.1.6, 4.1.3.18
   H(+) + 2-oxobutanoate + pyruvate <-> (S)-2-hydroxy-2-ethyl-3-oxobutanoate + CO(2)  (intracellular)
   Genes: LMRG_01132 or LMRG_01133 or LMRG_01154
   KEGG R08648

17. (S)-2-Aceto-2-hydroxybutanoate:NADP+ oxidoreductase (isomerizing) (MNXR15893_i), EC 1.1.1.86, 5.4.99.3
   (S)-2-hydroxy-2-ethyl-3-oxobutanoate <-> (R)-3-hydroxy-3-methyl-2-oxopentanoate  (intracellular)
   Genes: LMRG_01134
   KEGG R05069

18. pyruvate:pyruvate acetaldehydetransferase (decarboxylating) (MNXR392_i), EC 2.2.1.6, 4.1.3.18
   H(+) + 2 pyruvate <-> CO(2) + 2-acetyllactate  (intracellular)
   Genes: LMRG_01132 or LMRG_01133 or LMRG_01154
   KEGG R00006, R00226

19. 2-Acetolactate methylmutase (MNXR6714_i), EC 1.1.1.86, 5.4.99.3
   3-hydroxy-3-methyl-2-oxobutanoate <-> 2-acetyllactate  (intracellular)
   Genes: LMRG_01134
   KEGG R03052, R05071

20. R01652 (MNXR3962_i), EC 1.1.1.85
   H(+) + (2S)-2-isopropyl-3-oxosuccinate(2-) <-> CO(2) + 4-methyl-2-oxopentanoate  (intracellular)
   Genes: LMRG_01136
   KEGG R01652

21. L-Valine:NAD+ oxidoreductase(deaminating) (MNXR14818_i), EC 1.4.1.23, 1.4.1.9
   H(+) + NADH(2-) + NH4(+) + 3-methyl-2-oxobutanoate <-> L-valine zwitterion + H2O + NAD(+)  (intracellular)
   Genes: LMRG_02078
   KEGG R01434

22. L-Isoleucine:NAD+ oxidoreductase(deaminating) (MNXR14982_i), EC 1.4.1.9
   H2O + L-isoleucine zwitterion + NAD(+) <-> H(+) + NADH(2-) + NH4(+) + (S)-3-methyl-2-oxovalerate  (intracellular)
   Genes: LMRG_02078
   KEGG R02196

23. L-threonine ammonia-lyase (2-oxobutanoate-forming) (MNXR5058_i), EC 4.3.1.19
   NH4(+) + 2-oxobutanoate <-> L-threonine zwitterion  (intracellular)
   Genes: LMRG_01139
   KEGG R00996

24. (R)-2-Methylmalate hydro-lyase (MNXR7636_i), EC 4.2.1.35
   H2O + citraconate(2-) <-> D-citramalate(2-)  (intracellular)
   Genes: LMRG_01137 or LMRG_01138
   KEGG R03896

Genes: LMRG_01139, LMRG_02078, LMRG_01137, LMRG_01138, LMRG_01136, LMRG_01134, LMRG_01135, LMRG_01131, LMRG_01132, LMRG_01133, LMRG_01154